# Metabolic pathways - Parasedimentitalea psychrophila (part 2 of 9)
KEGG pathway ppso01100
Organism: Parasedimentitalea psychrophila (Prokaryotes > Bacteria > Alphaproteobacteria > Parasedimentitalea)
Genes are placed on KEGG's reference pathway by orthology. The organism may not use every step.

[De novo purine biosynthesis, PRPP + glutamine => IMP (module M00048, complete in this genome)]
10) 1-(5'-Phosphoribosyl)-5-amino-4-imidazolecarboxamide <=> 1-(5'-Phosphoribosyl)-5-formamido-4-imidazolecarboxamide. 10-Formyltetrahydrofolate + 1-(5'-Phosphoribosyl)-5-amino-4-imidazolecarboxamide <=> Tetrahydrofolate + 1-(5'-Phosphoribosyl)-5-formamido-4-imidazolecarboxamide (R04560, EC 2.1.2.3). Catalysed by phosphoribosylaminoimidazolecarboxamide formyltransferase / IMP cyclohydrolase: purH (QPJ95_08990).
11) 1-(5'-Phosphoribosyl)-5-formamido-4-imidazolecarboxamide <=> IMP. IMP + H2O <=> 1-(5'-Phosphoribosyl)-5-formamido-4-imidazolecarboxamide (R01127, EC 3.5.4.10). Catalysed by phosphoribosylaminoimidazolecarboxamide formyltransferase / IMP cyclohydrolase: purH.

[Cobalamin biosynthesis, aerobic, uroporphyrinogen III => precorrin 2 => cobyrinate a,c-diamide (module M00925, complete in this genome)]
1) Uroporphyrinogen III <=> Precorrin 2. 2 S-Adenosyl-L-methionine + Uroporphyrinogen III <=> 2 S-Adenosyl-L-homocysteine + Precorrin 2 (R03194, EC 2.1.1.107). Catalysed by uroporphyrin-III C-methyltransferase: cobA (QPJ95_01365), cobA (QPJ95_15650).
2) Precorrin 2 <=> Precorrin 3A. S-Adenosyl-L-methionine + Precorrin 2 <=> S-Adenosyl-L-homocysteine + Precorrin 3A + H+ (R03948, EC 2.1.1.130). Catalysed by precorrin-2/cobalt-factor-2 C20-methyltransferase: cobI (QPJ95_01330).
3) Precorrin 3A <=> Precorrin 3B. Precorrin 3A + Oxygen + NADH + H+ <=> Precorrin 3B + NAD+ + H2O (R05217, EC 1.14.13.83). Catalysed by precorrin-3B synthase: cobG (QPJ95_01320).
4) Precorrin 3B <=> Precorrin 4. S-Adenosyl-L-methionine + Precorrin 3B <=> S-Adenosyl-L-homocysteine + Precorrin 4 (R05180, EC 2.1.1.131). Catalysed by precorrin-3B C17-methyltransferase / cobalt-factor III methyltransferase: cobJ (QPJ95_01335).
5) Precorrin 4 <=> Precorrin 5. S-Adenosyl-L-methionine + Precorrin 4 <=> S-Adenosyl-L-homocysteine + Precorrin 5 (R05181, EC 2.1.1.133). Catalysed by precorrin-4/cobalt-precorrin-4 C11-methyltransferase: cobM (QPJ95_01355).
6) Precorrin 5 <=> Precorrin 6X. Precorrin 6X + Acetate + S-Adenosyl-L-homocysteine <=> Precorrin 5 + S-Adenosyl-L-methionine + H2O (R05219, EC 2.1.1.152). Catalysed by precorrin-6A synthase: cobF (QPJ95_01390).
7) Precorrin 6X <=> Precorrin 6Y. Precorrin 6Y + NADP+ <=> Precorrin 6X + NADPH + H+ (R05150, EC 1.3.1.54). Catalysed by precorrin-6A/cobalt-precorrin-6A reductase: QPJ95_01340.
8) Precorrin 6Y <=> Precorrin 8X. 2 S-Adenosyl-L-methionine + Precorrin 6Y <=> 2 S-Adenosyl-L-homocysteine + Precorrin 8X + CO2 (R05149, EC 2.1.1.132). Catalysed by precorrin-6B C5,15-methyltransferase / cobalt-precorrin-6B C5,C15-methyltransferase: cbiE (QPJ95_01345).
9) Precorrin 8X <=> Hydrogenobyrinate (R05177, EC 5.4.99.61). Catalysed by precorrin-8X/cobalt-precorrin-8 methylmutase: QPJ95_01325.
10) Hydrogenobyrinate <=> Hydrogenobyrinate a,c diamide. Hydrogenobyrinate + 2 L-Glutamine + 2 ATP + 2 H2O <=> Hydrogenobyrinate a,c diamide + 2 Orthophosphate + 2 L-Glutamate + 2 ADP (R05224, EC 6.3.5.9). Catalysed by cobyrinic acid a,c-diamide synthase: QPJ95_01360.
11) Hydrogenobyrinate a,c diamide <=> Cob(II)yrinate a,c diamide. Hydrogenobyrinate a,c diamide + Cobalt ion + ATP + H2O <=> Cob(II)yrinate a,c diamide + Orthophosphate + ADP + H+ (R05227, EC 6.6.1.2). Catalysed by cobaltochelatase CobN: cobN (QPJ95_01315); cobaltochelatase CobS: cobS (QPJ95_00655); cobaltochelatase CobT: cobT (QPJ95_00660).

[Histidine biosynthesis, PRPP => histidine (module M00026, complete in this genome)]
1) 5-Phospho-alpha-D-ribose 1-diphosphate <=> 1-(5-Phospho-D-ribosyl)-ATP. 1-(5-Phospho-D-ribosyl)-ATP + Diphosphate <=> ATP + 5-Phospho-alpha-D-ribose 1-diphosphate (R01071, EC 2.4.2.17). Catalysed by ATP phosphoribosyltransferase: hisG (QPJ95_05335); ATP phosphoribosyltransferase regulatory subunit: QPJ95_05340.
2) 1-(5-Phospho-D-ribosyl)-ATP <=> Phosphoribosyl-AMP. 1-(5-Phospho-D-ribosyl)-ATP + H2O <=> Phosphoribosyl-AMP + Diphosphate (R04035, EC 3.6.1.31). Catalysed by phosphoribosyl-ATP pyrophosphohydrolase: QPJ95_00935.
3) Phosphoribosyl-AMP <=> 5-(5-Phospho-D-ribosylaminoformimino)-1-(5-phosphoribosyl)-imidazole-4-carboxamide. Phosphoribosyl-AMP + H2O <=> 5-(5-Phospho-D-ribosylaminoformimino)-1-(5-phosphoribosyl)-imidazole-4-carboxamide (R04037, EC 3.5.4.19). Catalysed by phosphoribosyl-AMP cyclohydrolase: hisI (QPJ95_19205).
4) 5-(5-Phospho-D-ribosylaminoformimino)-1-(5-phosphoribosyl)-imidazole-4-carboxamide <=> N-(5'-Phospho-D-1'-ribulosylformimino)-5-amino-1-(5''-phospho-D-ribosyl)-4-imidazolecarboxamide (R04640, EC 5.3.1.16). Catalysed by phosphoribosylformimino-5-aminoimidazole carboxamide ribotide isomerase: hisA (QPJ95_00915), QPJ95_18760.
5) N-(5'-Phospho-D-1'-ribulosylformimino)-5-amino-1-(5''-phospho-D-ribosyl)-4-imidazolecarboxamide <=> D-erythro-1-(Imidazol-4-yl)glycerol 3-phosphate. N-(5'-Phospho-D-1'-ribulosylformimino)-5-amino-1-(5''-phospho-D-ribosyl)-4-imidazolecarboxamide + L-Glutamine <=> D-erythro-1-(Imidazol-4-yl)glycerol 3-phosphate + 1-(5'-Phosphoribosyl)-5-amino-4-imidazolecarboxamide + L-Glutamate (R04558, EC 4.3.2.10). Catalysed by imidazole glycerol-phosphate synthase subunit HisF: hisF (QPJ95_00930); imidazole glycerol-phosphate synthase subunit HisH: hisH (QPJ95_00895).
6) D-erythro-1-(Imidazol-4-yl)glycerol 3-phosphate <=> 3-(Imidazol-4-yl)-2-oxopropyl phosphate. D-erythro-1-(Imidazol-4-yl)glycerol 3-phosphate <=> 3-(Imidazol-4-yl)-2-oxopropyl phosphate + H2O (R03457, EC 4.2.1.19). Catalysed by imidazoleglycerol-phosphate dehydratase: hisB (QPJ95_00880).
7) 3-(Imidazol-4-yl)-2-oxopropyl phosphate <=> L-Histidinol phosphate. L-Histidinol phosphate + 2-Oxoglutarate <=> 3-(Imidazol-4-yl)-2-oxopropyl phosphate + L-Glutamate (R03243, EC 2.6.1.9). Catalysed by histidinol-phosphate aminotransferase: hisC (QPJ95_11985), QPJ95_12835.
8) L-Histidinol phosphate <=> L-Histidinol. L-Histidinol phosphate + H2O <=> L-Histidinol + Orthophosphate (R03013, EC 3.1.3.15). Catalysed by histidinol-phosphatase: QPJ95_01445.
9) L-Histidinol <=> L-Histidinal. L-Histidinol + NAD+ <=> L-Histidinal + NADH + H+ (R03012, EC 1.1.1.23). Catalysed by histidinol dehydrogenase: hisD (QPJ95_10840).
10) L-Histidinal <=> L-Histidine. L-Histidinal + H2O + NAD+ <=> L-Histidine + NADH + H+ (R01163, EC 1.1.1.23). Catalysed by histidinol dehydrogenase: hisD.

[Lysine biosynthesis, succinyl-DAP pathway, aspartate => lysine (module M00016, complete in this genome)]
1) L-Aspartate <=> 4-Phospho-L-aspartate. ATP + L-Aspartate <=> ADP + 4-Phospho-L-aspartate (R00480, EC 2.7.2.4). Catalysed by aspartate kinase: QPJ95_13470.
2) 4-Phospho-L-aspartate <=> L-Aspartate 4-semialdehyde. L-Aspartate 4-semialdehyde + Orthophosphate + NADP+ <=> 4-Phospho-L-aspartate + NADPH + H+ (R02291, EC 1.2.1.11). Catalysed by aspartate-semialdehyde dehydrogenase: QPJ95_06755.
3) L-Aspartate 4-semialdehyde <=> (2S,4S)-4-Hydroxy-2,3,4,5-tetrahydrodipicolinate. L-Aspartate 4-semialdehyde + Pyruvate <=> (2S,4S)-4-Hydroxy-2,3,4,5-tetrahydrodipicolinate + H2O (R10147, EC 4.3.3.7). Catalysed by 4-hydroxy-tetrahydrodipicolinate synthase: QPJ95_05215, dapA (QPJ95_09585).
4) (2S,4S)-4-Hydroxy-2,3,4,5-tetrahydrodipicolinate <=> 2,3,4,5-Tetrahydrodipicolinate. 2,3,4,5-Tetrahydrodipicolinate + NAD+ + H2O <=> (2S,4S)-4-Hydroxy-2,3,4,5-tetrahydrodipicolinate + NADH + H+ (R04198, EC 1.17.1.8). Catalysed by 4-hydroxy-tetrahydrodipicolinate reductase: dapB (QPJ95_08965). Alternatively: 2,3,4,5-Tetrahydrodipicolinate + NADP+ + H2O <=> (2S,4S)-4-Hydroxy-2,3,4,5-tetrahydrodipicolinate + NADPH + H+ (R04199, EC 1.17.1.8). Catalysed by 4-hydroxy-tetrahydrodipicolinate reductase: dapB.
5) 2,3,4,5-Tetrahydrodipicolinate <=> N-Succinyl-2-L-amino-6-oxoheptanedioate. Succinyl-CoA + 2,3,4,5-Tetrahydrodipicolinate + H2O <=> CoA + N-Succinyl-2-L-amino-6-oxoheptanedioate (R04365, EC 2.3.1.117). Catalysed by 2,3,4,5-tetrahydropyridine-2,6-dicarboxylate N-succinyltransferase: dapD (QPJ95_07295).
6) N-Succinyl-2-L-amino-6-oxoheptanedioate <=> N-Succinyl-LL-2,6-diaminoheptanedioate. N-Succinyl-LL-2,6-diaminoheptanedioate + 2-Oxoglutarate <=> N-Succinyl-2-L-amino-6-oxoheptanedioate + L-Glutamate (R04475, EC 2.6.1.17). Catalysed by acetylornithine/N-succinyldiaminopimelate aminotransferase: QPJ95_12685.
7) N-Succinyl-LL-2,6-diaminoheptanedioate <=> LL-2,6-Diaminoheptanedioate. N-Succinyl-LL-2,6-diaminoheptanedioate + H2O <=> Succinate + LL-2,6-Diaminoheptanedioate (R02734, EC 3.5.1.18). Catalysed by succinyl-diaminopimelate desuccinylase: dapE (QPJ95_07335).
8) LL-2,6-Diaminoheptanedioate <=> meso-2,6-Diaminoheptanedioate (R02735, EC 5.1.1.7). Catalysed by diaminopimelate epimerase: dapF (QPJ95_08460).
9) meso-2,6-Diaminoheptanedioate <=> L-Lysine. meso-2,6-Diaminoheptanedioate <=> L-Lysine + CO2 (R00451, EC 4.1.1.20). Catalysed by diaminopimelate decarboxylase: lysA (QPJ95_04785).

[Cobalamin biosynthesis, cobyrinate a,c-diamide => cobalamin (module M00122, complete in this genome)]
1) Cob(II)yrinate a,c diamide <=> Adenosyl cobyrinate a,c diamide. 2 ATP + 2 Cob(II)yrinate a,c diamide + [Reduced NADPH---hemoprotein reductase] <=> 2 Triphosphate + 2 Adenosyl cobyrinate a,c diamide + [Oxidized NADPH---hemoprotein reductase] (R12184, EC 2.5.1.17). Catalysed by cob(I)alamin adenosyltransferase: QPJ95_05925; cob(I)alamin adenosyltransferase: cobO (QPJ95_01300).
2) Adenosyl cobyrinate a,c diamide <=> Adenosyl cobyrinate hexaamide. Adenosyl cobyrinate a,c diamide + 4 L-Glutamine + 4 ATP + 4 H2O <=> Adenosyl cobyrinate hexaamide + 4 L-Glutamate + 4 Orthophosphate + 4 ADP (R05225, EC 6.3.5.10). Catalysed by adenosylcobyric acid synthase: QPJ95_12785.
3) Adenosyl cobyrinate hexaamide <=> Adenosyl cobinamide. ATP + Adenosyl cobyrinate hexaamide + (R)-1-Aminopropan-2-ol <=> ADP + Orthophosphate + Adenosyl cobinamide (R07302, EC 6.3.1.10). Catalysed by cobalamin biosynthesis protein CobC: cobD (QPJ95_06155); adenosylcobinamide-phosphate synthase: cbiB (QPJ95_06160).
4) Adenosyl cobinamide <=> Adenosyl cobinamide phosphate. Adenosyl cobinamide + ATP <=> Adenosyl cobinamide phosphate + ADP (R05221, EC 2.7.1.156). Catalysed by adenosylcobinamide kinase / adenosylcobinamide-phosphate guanylyltransferase: cobU (QPJ95_05775). Alternatively: Adenosyl cobinamide + GTP <=> Adenosyl cobinamide phosphate + GDP (R06558, EC 2.7.1.156). Catalysed by adenosylcobinamide kinase / adenosylcobinamide-phosphate guanylyltransferase: cobU.
  Alternative to steps 3-4: Adenosyl cobyrinate hexaamide <=> Adenosyl cobinamide phosphate. Adenosyl cobyrinate hexaamide + D-1-Aminopropan-2-ol O-phosphate + ATP <=> Adenosyl cobinamide phosphate + ADP + Orthophosphate (R06529, EC 6.3.1.10). Catalysed by cobalamin biosynthesis protein CobC: cobD; adenosylcobinamide-phosphate synthase: cbiB.
5) Adenosyl cobinamide phosphate <=> Adenosine-GDP-cobinamide. Adenosyl cobinamide phosphate + GTP <=> Adenosine-GDP-cobinamide + Diphosphate (R05222, EC 2.7.7.62). Catalysed by adenosylcobinamide kinase / adenosylcobinamide-phosphate guanylyltransferase: cobU.
6) New starting compound: Dimethylbenzimidazole <=> N1-(5-Phospho-alpha-D-ribosyl)-5,6-dimethylbenzimidazole. Nicotinate D-ribonucleotide + Dimethylbenzimidazole <=> Nicotinate + N1-(5-Phospho-alpha-D-ribosyl)-5,6-dimethylbenzimidazole + H+ (R04148, EC 2.4.2.21). Catalysed by nicotinate-nucleotide--dimethylbenzimidazole phosphoribosyltransferase: cobT (QPJ95_16030).
7) N1-(5-Phospho-alpha-D-ribosyl)-5,6-dimethylbenzimidazole <=> alpha-Ribazole. N1-(5-Phospho-alpha-D-ribosyl)-5,6-dimethylbenzimidazole + H2O <=> alpha-Ribazole + Orthophosphate (R04594, EC 3.1.3.73). Catalysed by alpha-ribazole phosphatase: QPJ95_05780.
8) Adenosine-GDP-cobinamide + alpha-Ribazole <=> Cobamide coenzyme. Cobamide coenzyme + GMP <=> Adenosine-GDP-cobinamide + alpha-Ribazole (R05223, EC 2.7.8.26). Catalysed by adenosylcobinamide-GDP ribazoletransferase: cobS (QPJ95_16025).

[Pimeloyl-ACP biosynthesis, BioC-BioH pathway, malonyl-ACP => pimeloyl-ACP (module M00572, complete in this genome)]
1) Malonyl-[acyl-carrier protein] <=> Malonyl-[acp] methyl ester. S-Adenosyl-L-methionine + Malonyl-[acyl-carrier protein] <=> S-Adenosyl-L-homocysteine + Malonyl-[acp] methyl ester (R09543, EC 2.1.1.197). Catalysed by malonyl-CoA O-methyltransferase: QPJ95_01055.
2) Malonyl-[acp] methyl ester <=> 3-Ketoglutaryl-[acp] methyl ester. Malonyl-[acp] methyl ester + Malonyl-[acyl-carrier protein] <=> 3-Ketoglutaryl-[acp] methyl ester + CO2 + Acyl-carrier protein (R10115, EC 2.3.1.179, 2.3.1.41). Catalysed by 3-oxoacyl-[acyl-carrier-protein] synthase I: fabB; 3-oxoacyl-[acyl-carrier-protein] synthase II: fabF.
3) 3-Ketoglutaryl-[acp] methyl ester <=> 3-Hydroxyglutaryl-[acp] methyl ester. 3-Ketoglutaryl-[acp] methyl ester + NADPH + H+ <=> 3-Hydroxyglutaryl-[acp] methyl ester + NADP+ (R10116, EC 1.1.1.100). Catalysed by 3-oxoacyl-[acyl-carrier protein] reductase: QPJ95_00230, QPJ95_07035, QPJ95_13155, fabG.
4) 3-Hydroxyglutaryl-[acp] methyl ester <=> Enoylglutaryl-[acp] methyl ester. 3-Hydroxyglutaryl-[acp] methyl ester <=> Enoylglutaryl-[acp] methyl ester + H2O (R10117, EC 4.2.1.59). Catalysed by 3-hydroxyacyl-[acyl-carrier-protein] dehydratase: fabZ.
5) Enoylglutaryl-[acp] methyl ester <=> Glutaryl-[acp] methyl ester. Enoylglutaryl-[acp] methyl ester + NADPH + H+ <=> Glutaryl-[acp] methyl ester + NADP+ (R10118, EC 1.3.1.10). Catalysed by enoyl-[acyl-carrier protein] reductase I: QPJ95_11255, fabI.
6) Glutaryl-[acp] methyl ester <=> 3-Ketopimeloyl-[acp] methyl ester. Glutaryl-[acp] methyl ester + Malonyl-[acyl-carrier protein] <=> 3-Ketopimeloyl-[acp] methyl ester + CO2 + Acyl-carrier protein (R10119, EC 2.3.1.179, 2.3.1.41). Catalysed by 3-oxoacyl-[acyl-carrier-protein] synthase I: fabB; 3-oxoacyl-[acyl-carrier-protein] synthase II: fabF.
7) 3-Ketopimeloyl-[acp] methyl ester <=> 3-Hydroxypimeloyl-[acp] methyl ester. 3-Ketopimeloyl-[acp] methyl ester + NADPH + H+ <=> 3-Hydroxypimeloyl-[acp] methyl ester + NADP+ (R10120, EC 1.1.1.100). Catalysed by 3-oxoacyl-[acyl-carrier protein] reductase: QPJ95_00230, QPJ95_07035, QPJ95_13155, fabG.
8) 3-Hydroxypimeloyl-[acp] methyl ester <=> Enoylpimeloyl-[acp] methyl ester. 3-Hydroxypimeloyl-[acp] methyl ester <=> Enoylpimeloyl-[acp] methyl ester + H2O (R10121, EC 4.2.1.59). Catalysed by 3-hydroxyacyl-[acyl-carrier-protein] dehydratase: fabZ.
9) Enoylpimeloyl-[acp] methyl ester <=> Pimeloyl-[acyl-carrier protein] methyl ester. Enoylpimeloyl-[acp] methyl ester + NADPH + H+ <=> Pimeloyl-[acyl-carrier protein] methyl ester + NADP+ (R10122, EC 1.3.1.10). Catalysed by enoyl-[acyl-carrier protein] reductase I: QPJ95_11255, fabI.
10) Pimeloyl-[acyl-carrier protein] methyl ester <=> Pimeloyl-[acyl-carrier protein]. Pimeloyl-[acyl-carrier protein] methyl ester + H2O <=> Pimeloyl-[acyl-carrier protein] + Methanol (R09725, EC 3.1.1.85). Catalysed by pimeloyl-[acyl-carrier protein] methyl ester esterase: QPJ95_01060.

[Gluconeogenesis, oxaloacetate => fructose-6P (module M00003, complete in this genome)]
1) Oxaloacetate <=> Phosphoenolpyruvate. ATP + Oxaloacetate <=> ADP + Phosphoenolpyruvate + CO2 (R00341, EC 4.1.1.49). Catalysed by phosphoenolpyruvate carboxykinase (ATP): QPJ95_05985.
2) Phosphoenolpyruvate <=> 2-Phospho-D-glycerate. 2-Phospho-D-glycerate <=> Phosphoenolpyruvate + H2O (R00658, EC 4.2.1.11). Catalysed by enolase 1/2/3: eno (QPJ95_19930), eno (QPJ95_22470).
3) 2-Phospho-D-glycerate <=> 3-Phospho-D-glycerate (R01518, EC 5.4.2.12). Catalysed by 2,3-bisphosphoglycerate-independent phosphoglycerate mutase: gpmI (QPJ95_06905).
4) 3-Phospho-D-glycerate <=> 3-Phospho-D-glyceroyl phosphate. ATP + 3-Phospho-D-glycerate <=> ADP + 3-Phospho-D-glyceroyl phosphate (R01512, EC 2.7.2.3). Catalysed by phosphoglycerate kinase: QPJ95_16980.
5) 3-Phospho-D-glyceroyl phosphate <=> D-Glyceraldehyde 3-phosphate. D-Glyceraldehyde 3-phosphate + Orthophosphate + NAD+ <=> 3-Phospho-D-glyceroyl phosphate + NADH + H+ (R01061, EC 1.2.1.12). Catalysed by glyceraldehyde 3-phosphate dehydrogenase (phosphorylating): gap (QPJ95_03675), QPJ95_12340, gap (QPJ95_21040).
6) D-Glyceraldehyde 3-phosphate <=> Glycerone phosphate (R01015, EC 5.3.1.1). Catalysed by triosephosphate isomerase (TIM): tpiA (QPJ95_15705).
7) Glycerone phosphate + D-Glyceraldehyde 3-phosphate <=> D-Fructose 1,6-bisphosphate. D-Fructose 1,6-bisphosphate <=> Glycerone phosphate + D-Glyceraldehyde 3-phosphate (R01068, EC 4.1.2.13). Catalysed by fructose-bisphosphate aldolase, class I: QPJ95_12845; fructose-bisphosphate aldolase, class II: QPJ95_01655.
8) D-Fructose 1,6-bisphosphate <=> D-Fructose 6-phosphate. D-Fructose 1,6-bisphosphate + H2O <=> D-Fructose 6-phosphate + Orthophosphate (R00762, EC 3.1.3.11). Catalysed by fructose-1,6-bisphosphatase II / sedoheptulose-1,7-bisphosphatase: glpX (QPJ95_01110).

[Methionine biosynthesis, aspartate => homoserine => methionine (module M00017, complete in this genome)]
1) L-Aspartate <=> 4-Phospho-L-aspartate. Reaction R00480 (QPJ95_13470), as in step 1 of module M00016.
2) 4-Phospho-L-aspartate <=> L-Aspartate 4-semialdehyde. Reaction R02291 (QPJ95_06755), as in step 2 of module M00016.
3) L-Aspartate 4-semialdehyde <=> L-Homoserine. L-Homoserine + NAD+ <=> L-Aspartate 4-semialdehyde + NADH + H+ (R01773, EC 1.1.1.3). Catalysed by homoserine dehydrogenase: QPJ95_01105. Alternatively: L-Homoserine + NADP+ <=> L-Aspartate 4-semialdehyde + NADPH + H+ (R01775, EC 1.1.1.3). Catalysed by homoserine dehydrogenase: QPJ95_01105.
4) L-Homoserine <=> O-Succinyl-L-homoserine. Succinyl-CoA + L-Homoserine <=> CoA + O-Succinyl-L-homoserine (R01777, EC 2.3.1.46). Catalysed by homoserine O-succinyltransferase/O-acetyltransferase: metA (QPJ95_20745).
5) O-Succinyl-L-homoserine <=> L-Cystathionine. O-Succinyl-L-homoserine + L-Cysteine <=> L-Cystathionine + Succinate (R03260, EC 2.5.1.48). Catalysed by cystathionine gamma-synthase: QPJ95_19565.
6) From the product of step 3: L-Homoserine <=> O-Phospho-L-homoserine. Reaction R01771. No gene is listed for this step.
7) O-Phospho-L-homoserine <=> L-Cystathionine. Reaction R13363. No gene is listed for this step.
8) L-Cystathionine <=> L-Homocysteine. L-Cystathionine + H2O <=> L-Homocysteine + Ammonia + Pyruvate (R01286, EC 4.4.1.13). Catalysed by cysteine-S-conjugate beta-lyase: QPJ95_06135.
9) L-Homocysteine <=> L-Methionine. 5-Methyltetrahydrofolate + L-Homocysteine <=> Tetrahydrofolate + L-Methionine (R00946, EC 2.1.1.13). Catalysed by 5-methyltetrahydrofolate--homocysteine methyltransferase: bmt (QPJ95_16310), QPJ95_19405.

[PreQ1 biosynthesis, GTP => 7-Aminomethyl-7-deazaguanine (module M00988, complete in this genome)]
1) GTP <=> Formamidopyrimidine nucleoside triphosphate. GTP + H2O <=> Formamidopyrimidine nucleoside triphosphate (R00428, EC 3.5.4.16). Catalysed by GTP cyclohydrolase IB: folE2 (QPJ95_13455).
2) Formamidopyrimidine nucleoside triphosphate <=> 2,5-Diaminopyrimidine nucleoside triphosphate. Formamidopyrimidine nucleoside triphosphate + H2O <=> 2,5-Diaminopyrimidine nucleoside triphosphate + Formate (R05046, EC 3.5.4.16). Catalysed by GTP cyclohydrolase IB: folE2.
3) 2,5-Diaminopyrimidine nucleoside triphosphate <=> 2,5-Diamino-6-(5'-triphosphoryl-3',4'-trihydroxy-2'-oxopentyl)-amino-4-oxopyrimidine (R05048, EC 3.5.4.16). Catalysed by GTP cyclohydrolase IB: folE2.
4) 2,5-Diamino-6-(5'-triphosphoryl-3',4'-trihydroxy-2'-oxopentyl)-amino-4-oxopyrimidine <=> 7,8-Dihydroneopterin 3'-triphosphate. 7,8-Dihydroneopterin 3'-triphosphate + H2O <=> 2,5-Diamino-6-(5'-triphosphoryl-3',4'-trihydroxy-2'-oxopentyl)-amino-4-oxopyrimidine (R04639, EC 3.5.4.16). Catalysed by GTP cyclohydrolase IB: folE2.
5) 7,8-Dihydroneopterin 3'-triphosphate <=> 6-Carboxy-5,6,7,8-tetrahydropterin. 7,8-Dihydroneopterin 3'-triphosphate + H2O <=> 6-Carboxy-5,6,7,8-tetrahydropterin + Acetaldehyde + Triphosphate (R09959, EC 4.1.2.50). Catalysed by 6-pyruvoyltetrahydropterin/6-carboxytetrahydropterin synthase: QPJ95_22710.
6) 6-Carboxy-5,6,7,8-tetrahydropterin <=> 7-Carboxy-7-carbaguanine. 6-Carboxy-5,6,7,8-tetrahydropterin <=> 7-Carboxy-7-carbaguanine + Ammonia (R10002, EC 4.3.99.3). Catalysed by 7-carboxy-7-deazaguanine synthase: queE (QPJ95_22705).
7) 7-Carboxy-7-carbaguanine <=> 7-Cyano-7-carbaguanine. 2 ATP + Ammonia + 7-Carboxy-7-carbaguanine <=> 2 AMP + 2 Diphosphate + 7-Cyano-7-carbaguanine (R09978, EC 6.3.4.20). Catalysed by 7-cyano-7-deazaguanine synthase: queC (QPJ95_22715).
8) 7-Cyano-7-carbaguanine <=> 7-Aminomethyl-7-carbaguanine. 7-Aminomethyl-7-carbaguanine + 2 NADP+ <=> 7-Cyano-7-carbaguanine + 2 NADPH + 2 H+ (R07605, EC 1.7.1.13). Catalysed by 7-cyano-7-deazaguanine reductase: queF (QPJ95_22700).

[Shikimate pathway, phosphoenolpyruvate + erythrose-4P => chorismate (module M00022, complete in this genome)]
1) Phosphoenolpyruvate + D-Erythrose 4-phosphate <=> 2-Dehydro-3-deoxy-D-arabino-heptonate 7-phosphate. Phosphoenolpyruvate + D-Erythrose 4-phosphate + H2O <=> 2-Dehydro-3-deoxy-D-arabino-heptonate 7-phosphate + Orthophosphate (R01826, EC 2.5.1.54). Catalysed by 3-deoxy-7-phosphoheptulonate synthase: QPJ95_19540.
2) 2-Dehydro-3-deoxy-D-arabino-heptonate 7-phosphate <=> 3-Dehydroquinate. 2-Dehydro-3-deoxy-D-arabino-heptonate 7-phosphate <=> 3-Dehydroquinate + Orthophosphate (R03083, EC 4.2.3.4). Catalysed by 3-dehydroquinate synthase: aroB (QPJ95_19050).
3) 3-Dehydroquinate <=> 3-Dehydroshikimate. 3-Dehydroquinate <=> 3-Dehydroshikimate + H2O (R03084, EC 4.2.1.10). Catalysed by 3-dehydroquinate dehydratase II: aroQ (QPJ95_19635).
4) 3-Dehydroshikimate <=> Shikimate. Shikimate + NADP+ <=> 3-Dehydroshikimate + NADPH + H+ (R02413, EC 1.1.1.25). Catalysed by shikimate dehydrogenase: QPJ95_07840.
5) Shikimate <=> Shikimate 3-phosphate. ATP + Shikimate <=> ADP + Shikimate 3-phosphate (R02412, EC 2.7.1.71). Catalysed by shikimate kinase: QPJ95_19045.
6) Shikimate 3-phosphate <=> 5-O-(1-Carboxyvinyl)-3-phosphoshikimate. Phosphoenolpyruvate + Shikimate 3-phosphate <=> Orthophosphate + 5-O-(1-Carboxyvinyl)-3-phosphoshikimate (R03460, EC 2.5.1.19). Catalysed by 3-phosphoshikimate 1-carboxyvinyltransferase: aroA (QPJ95_11350).
7) 5-O-(1-Carboxyvinyl)-3-phosphoshikimate <=> Chorismate. 5-O-(1-Carboxyvinyl)-3-phosphoshikimate <=> Chorismate + Orthophosphate (R01714, EC 4.2.3.5). Catalysed by chorismate synthase: aroC (QPJ95_08400).

[UDP-MurNAc biosynthesis, Fru-6P => UDP-MurNAc (module M00995, complete in this genome)]
1) D-Fructose 6-phosphate <=> D-Glucosamine 6-phosphate. L-Glutamine + D-Fructose 6-phosphate <=> L-Glutamate + D-Glucosamine 6-phosphate (R00768, EC 2.6.1.16). Catalysed by glutamine---fructose-6-phosphate transaminase (isomerizing): glmS (QPJ95_00415), QPJ95_03770.
2) D-Glucosamine 6-phosphate <=> alpha-D-Glucosamine 1-phosphate. alpha-D-Glucosamine 1-phosphate <=> D-Glucosamine 6-phosphate (R02060, EC 5.4.2.10). Catalysed by phosphoglucosamine mutase: glmM (QPJ95_02820).
3) alpha-D-Glucosamine 1-phosphate <=> N-Acetyl-alpha-D-glucosamine 1-phosphate. Acetyl-CoA + alpha-D-Glucosamine 1-phosphate <=> CoA + N-Acetyl-alpha-D-glucosamine 1-phosphate (R05332, EC 2.3.1.157). Catalysed by bifunctional UDP-N-acetylglucosamine pyrophosphorylase / glucosamine-1-phosphate N-acetyltransferase: glmU (QPJ95_00410).
4) N-Acetyl-alpha-D-glucosamine 1-phosphate <=> UDP-N-acetyl-alpha-D-glucosamine. UTP + N-Acetyl-alpha-D-glucosamine 1-phosphate <=> Diphosphate + UDP-N-acetyl-alpha-D-glucosamine (R00416, EC 2.7.7.23). Catalysed by bifunctional UDP-N-acetylglucosamine pyrophosphorylase / glucosamine-1-phosphate N-acetyltransferase: glmU.
5) UDP-N-acetyl-alpha-D-glucosamine <=> UDP-N-acetyl-3-(1-carboxyvinyl)-D-glucosamine. Phosphoenolpyruvate + UDP-N-acetyl-alpha-D-glucosamine <=> UDP-N-acetyl-3-(1-carboxyvinyl)-D-glucosamine + Orthophosphate (R00660, EC 2.5.1.7). Catalysed by UDP-N-acetylglucosamine 1-carboxyvinyltransferase: murA (QPJ95_10830).
6) UDP-N-acetyl-3-(1-carboxyvinyl)-D-glucosamine <=> UDP-N-acetylmuramate. UDP-N-acetylmuramate + NAD+ <=> UDP-N-acetyl-3-(1-carboxyvinyl)-D-glucosamine + NADH + H+ (R03191, EC 1.3.1.98). Catalysed by UDP-N-acetylmuramate dehydrogenase: murB (QPJ95_00725). Alternatively: UDP-N-acetylmuramate + NADP+ <=> UDP-N-acetyl-3-(1-carboxyvinyl)-D-glucosamine + NADPH + H+ (R03192, EC 1.3.1.98). Catalysed by UDP-N-acetylmuramate dehydrogenase: murB.

[Tryptophan biosynthesis, chorismate => tryptophan (module M00023, complete in this genome)]
1) Chorismate <=> Anthranilate. Chorismate + Ammonia <=> Anthranilate + Pyruvate + H2O (R00985, EC 4.1.3.27). Catalysed by anthranilate synthase component I: trpE (QPJ95_20855); anthranilate synthase component II: QPJ95_20870. Alternatively: Chorismate + L-Glutamine <=> Anthranilate + Pyruvate + L-Glutamate (R00986, EC 4.1.3.27). Catalysed by anthranilate synthase component I: trpE; anthranilate synthase component II: QPJ95_20870.
2) Anthranilate <=> N-(5-Phospho-D-ribosyl)anthranilate. N-(5-Phospho-D-ribosyl)anthranilate + Diphosphate <=> Anthranilate + 5-Phospho-alpha-D-ribose 1-diphosphate (R01073, EC 2.4.2.18). Catalysed by anthranilate phosphoribosyltransferase: trpD (QPJ95_20875).
3) N-(5-Phospho-D-ribosyl)anthranilate <=> 1-(2-Carboxyphenylamino)-1-deoxy-D-ribulose 5-phosphate (R03509, EC 5.3.1.24). Catalysed by phosphoribosylanthranilate isomerase: QPJ95_11380.
4) 1-(2-Carboxyphenylamino)-1-deoxy-D-ribulose 5-phosphate <=> Indoleglycerol phosphate. 1-(2-Carboxyphenylamino)-1-deoxy-D-ribulose 5-phosphate <=> Indoleglycerol phosphate + CO2 + H2O (R03508, EC 4.1.1.48). Catalysed by indole-3-glycerol phosphate synthase: trpC (QPJ95_20885).
5) Indoleglycerol phosphate <=> L-Tryptophan. L-Serine + Indoleglycerol phosphate <=> L-Tryptophan + D-Glyceraldehyde 3-phosphate + H2O (R02722, EC 4.2.1.20). Catalysed by tryptophan synthase alpha chain: trpA (QPJ95_03390); tryptophan synthase beta chain: trpB (QPJ95_07715), trpB (QPJ95_11390).

[Ornithine biosynthesis, glutamate => ornithine (module M00028, complete in this genome)]
1) L-Glutamate <=> N-Acetyl-L-glutamate. Acetyl-CoA + L-Glutamate <=> CoA + N-Acetyl-L-glutamate (R00259, EC 2.3.1.1). Catalysed by glutamate N-acetyltransferase / amino-acid N-acetyltransferase: argJ (QPJ95_08110).
2) N-Acetyl-L-glutamate <=> N-Acetyl-L-glutamate 5-phosphate. ATP + N-Acetyl-L-glutamate <=> ADP + N-Acetyl-L-glutamate 5-phosphate (R02649, EC 2.7.2.8). Catalysed by acetylglutamate kinase: argB (QPJ95_10480).
3) N-Acetyl-L-glutamate 5-phosphate <=> N-Acetyl-L-glutamate 5-semialdehyde. N-Acetyl-L-glutamate 5-semialdehyde + Orthophosphate + NADP+ <=> N-Acetyl-L-glutamate 5-phosphate + NADPH + H+ (R03443, EC 1.2.1.38). Catalysed by N-acetyl-gamma-glutamyl-phosphate reductase: argC (QPJ95_20960).
4) N-Acetyl-L-glutamate 5-semialdehyde <=> N-Acetylornithine. N-Acetylornithine + 2-Oxoglutarate <=> N-Acetyl-L-glutamate 5-semialdehyde + L-Glutamate (R02283, EC 2.6.1.11). Catalysed by acetylornithine/N-succinyldiaminopimelate aminotransferase: QPJ95_12685.
5) N-Acetylornithine <=> L-Ornithine. N-Acetylornithine + H2O <=> Acetate + L-Ornithine (R00669, EC 3.5.1.16). Catalysed by acetylornithine deacetylase: argE (QPJ95_00455), argE (QPJ95_19450). Alternatively: N-Acetylornithine + L-Glutamate <=> L-Ornithine + N-Acetyl-L-glutamate (R02282, EC 2.3.1.35). Catalysed by glutamate N-acetyltransferase / amino-acid N-acetyltransferase: argJ.

[Pyrimidine degradation, uracil => beta-alanine, thymine => 3-aminoisobutanoate (module M00046, complete in this genome)]
1) Uracil <=> 5,6-Dihydrouracil. 5,6-Dihydrouracil + NAD+ <=> Uracil + NADH + H+ (R00977, EC 1.3.1.1). Catalysed by dihydropyrimidine dehydrogenase (NAD+) subunit PreT: QPJ95_22800; dihydropyrimidine dehydrogenase (NAD+) subunit PreA: preA (QPJ95_22795).
2) 5,6-Dihydrouracil <=> 3-Ureidopropionate. 5,6-Dihydrouracil + H2O <=> 3-Ureidopropionate (R02269, EC 3.5.2.2). Catalysed by dihydropyrimidinase: hydA (QPJ95_11090), hydA (QPJ95_22780).
3) 3-Ureidopropionate <=> beta-Alanine. 3-Ureidopropionate + H2O <=> beta-Alanine + CO2 + Ammonia (R00905, EC 3.5.1.6). Catalysed by beta-ureidopropionase / N-carbamoyl-L-amino-acid hydrolase: QPJ95_09080, QPJ95_22785.
4) New starting compound: Thymine <=> (R)-5,6-Dihydrothymine. (R)-5,6-Dihydrothymine + NAD+ <=> Thymine + NADH + H+ (R11026, EC 1.3.1.1). Catalysed by dihydropyrimidine dehydrogenase (NAD+) subunit PreT: QPJ95_22800; dihydropyrimidine dehydrogenase (NAD+) subunit PreA: preA.
5) (R)-5,6-Dihydrothymine <=> (R)-3-Ureidoisobutyrate. (R)-5,6-Dihydrothymine + H2O <=> (R)-3-Ureidoisobutyrate (R03055, EC 3.5.2.2). Catalysed by dihydropyrimidinase: hydA.
6) (R)-3-Ureidoisobutyrate <=> (R)-3-Amino-2-methylpropanoate. (R)-3-Ureidoisobutyrate + H2O <=> (R)-3-Amino-2-methylpropanoate + CO2 + Ammonia (R04666, EC 3.5.1.6). Catalysed by beta-ureidopropionase / N-carbamoyl-L-amino-acid hydrolase: QPJ95_09080, QPJ95_22785.

[Denitrification, nitrate => nitrogen (module M00529, complete in this genome)]
1) Nitrate <=> Nitrite. Nitrite + Acceptor + H2O <=> Nitrate + Reduced acceptor (R00798, EC 1.7.99.-). Catalysed by assimilatory nitrate reductase catalytic subunit: QPJ95_14910; nitrate reductase (cytochrome): napA (QPJ95_01015); nitrate reductase (cytochrome), electron transfer subunit: QPJ95_01010.
  Alternative to step 1: Nitrate <=> Nitrite. 2 Ferrocytochrome + Nitrate <=> 2 Ferricytochrome + Nitrite + H2O (R03071, EC 1.9.6.1). Catalysed by nitrate reductase (cytochrome): napA.
2) Nitrite <=> Nitric oxide. Nitric oxide + H2O + Ferricytochrome c <=> Nitrite + Ferrocytochrome c + H+ (R00783, EC 1.7.2.1). Catalysed by nitrite reductase (NO-forming): nirK (QPJ95_16045). Alternatively: Nitric oxide + H2O + Oxidized azurin <=> Nitrite + Reduced azurin + H+ (R00785, EC 1.7.2.1). Catalysed by nitrite reductase (NO-forming): nirK.
